One subsystem of KBase model GCF_000007925.1, a genome-scale metabolic model of Prochlorococcus marinus subsp. marinus str. CCMP1375: 3 reactions and 1 gene.
The model file names no subsystems; reactions are grouped by the subsystem or pathway that their identifiers have in BiGG, VMH, KEGG or MetaCyc, so a group may be only a fragment of its pathway.

1. ATP:propanoate adenylyltransferase, EC 6.2.1.1, 6.2.1.17
   PPi + Propionyladenylate -> ATP + Propionate  (cytosol)
   Genes: Pro_1041

2. Propanoate:CoA ligase (ADP-forming), EC 6.2.1.13
   ATP + CoA + Propionate <-> ADP + Phosphate + Propionyl-CoA  (cytosol)
   Genes: Pro_1041

3. Propionyladenylate:CoA propionyltransferase, EC 6.2.1.1, 6.2.1.17
   CoA + Propionyladenylate -> AMP + H+ + Propionyl-CoA  (cytosol)
   Genes: Pro_1041

Subsystem: Propanoate metabolism